yh2_transposed_filled_constrained (YahyaFarooqi/AntiGEM), a genome-scale metabolic model of Bacillus subtilis subsp. subtilis str. 168: subsystems with one or two reactions
The model file names no subsystems; reactions are grouped by the subsystem or pathway that their identifiers have in BiGG, VMH, KEGG or MetaCyc, so a group may be only a fragment of its pathway.

Ubiquinone and other terpenoid-quinone biosynthesis
- 2-Oxoglutarate + H+ + Isochorismate => 2-Succinyl-6-hydroxy-2,4-cyclohexadiene-1-carboxylate + CO2 + Pyruvate in the cytosol. 2 succinyl 6 hydroxy 2 4 cyclohexadiene 1 carboxylate synthase (EC 4.1.1.71, 4.2.99.20, 2.5.1.64, 2.2.1.9, 4.1.3.-), encoded by menD.

Methane metabolism
- Formate + NAD+ => CO2 + NADH in the cytosol. Formate dehydrogenase (EC 1.2.1.2), encoded by (fdhD and yjgC) or (fdhD and yrhE) or (fdhD and yoaE).

Pyruvate metabolism
- Acetate + ATP <=> Acetyl phosphate + ADP in the cytosol. Acetate kinase (EC 2.7.2.15, 2.7.2.1), encoded by ackA.
- Acetyl-CoA + Phosphate <=> Acetyl phosphate + CoA in the cytosol. Phosphotransacetylase (EC 2.3.1.8), encoded by pta.

Carbohydrate Metabolism
- (S)-2-Acetolactate + H+ => R Acetoin + CO2 in the cytosol. Acetolactate decarboxylase (EC 4.1.1.5), encoded by alsD.

Sulfur metabolism
- Adenosine 5'-phosphosulfate + Reduced thioredoxin => AMP + 2 H+ + Sulfite + Oxidized thioredoxin in the cytosol. Adenosine 5'-phosphosulfate reductase; (EC 1.8.4.10), encoded by cysH.

Alternate Carbon, Butanediol Metabolism
- R Acetoin + CoA + NAD+ => Acetaldehyde + Acetyl-CoA + H+ + NADH in the cytosol. Acetoin dehydrogenase, encoded by (acuA and acuB and acuC) or (acoA and acoB and acoC and acoL).

Coenzymes and prosthetic groups
- 1,4-Dihydroxy-2-naphthoate + All-trans-Heptaprenyl diphosphate + NAD+ => 2 Demethylmenaquinone 7 + CO2 + NADH + Diphosphate in the cytosol. 1 4 dihydroxy 2 naphthoate octaprenyltransferase, encoded by menA.
- 2 Demethylmenaquinone 7 + S-Adenosyl-L-methionine + NADPH => S-Adenosyl-L-homocysteine + Menaquinol 7 + NADP+ in the cytosol. S adenosylmethione2 demthylmenaquinone methyltransferase  menaquinone 7, encoded by menG.

Purine metabolism (De novo)
- 5-amino-1-(5-phospho-D-ribosyl)imidazole + ATP + CO2 + H2O => 5-amino-1-(5-phospho-D-ribosyl)imidazole-4-carboxylate + ADP + 2 H+ + Phosphate in the cytosol. Phosphoribosylaminoimidazole carboxylase  ATP dependent, encoded by purE and purK.

Biomass and maintenance functions
- ATP + H2O => ADP + H+ + Phosphate in the cytosol. ATP maintenance requirement (EC 3.6.1.5, 3.6.3.34, 3.6.3.20, 3.6.3.53, 3.6.3.8, 3.6.3.32, 3.6.4.12, 3.6.3.48, 3.6.3.40, 3.6.3.9, 3.6.3.23, 3.6.3.22, 3.6.3.54, 3.6.3.1, 3.6.1.8, 3.6.3.29, 3.6.3.17, 3.6.3.50, 3.6.3.39, 3.6.3.19, 3.6.3.4, 3.6.3.35, 3.6.3.16, 3.6.4.4, 3.6.3.37, 3.6.4.8, 3.6.3.31, 3.6.3.6, 3.6.4.5, 3.6.3.52, 3.6.3.2, 3.6.3.14, 3.6.3.51, 3.6.3.25, 3.6.3.38, 3.6.3.33, 3.6.3.43, 3.6.4.10, 3.6.4.13, 3.6.3.3, 3.6.3.10, 3.6.3.24, 3.6.3.44, 3.6.3.15, 3.6.3.5, 3.6.1.3, 3.6.1.15, 3.6.4.2, 3.6.4.3, 3.6.3.42, 3.6.3.11, 3.6.3.28, 3.6.3.30, 3.6.4.1, 3.6.4.11, 3.6.3.47, 3.6.4.6, 3.6.3.36, 3.6.3.21, 3.6.3.12, 3.6.3.18, 3.6.3.26, 3.6.3.27, 3.6.3.7, 3.6.4.9, 3.6.4.7, 3.6.3.46, 3.6.3.41, 3.6.3.49), no gene assigned.
- 0.000367 10-Formyltetrahydrofolate + 0.266902 L-Alanine + 0.00467 AMP + 0.193021 L-Arginine + 0.147987 L-Asparagine + 0.148014 L-Aspartate + 105.053 ATP + 0.003205 Calcium + 5e-06 Cardiolipin B subtilis + 0.000251 CDP + 0.001042 CMP + 0.038902 CTP + 0.05699 L-Cysteine + 0.00011 Diglucosyl 1 2 diacylglycerol + 0.022982 DATP + 0.01738 DCTP + 0.017398 DGTP + 0.022899 DTTP + 0.00345 Iron (Fe3+) + 0.00018 GDP + 0.260335 L-Glutamine + 0.260378 L-Glutamate + 0.408288 Glycine + 0.000503 GMP + 0.003624 Glycerol teichoic acid n45 unlinked unsubstituted + 0.002347 Glycerol teichoic acid n45 unlinked D ala substituted + 0.001819 Glycerol teichoic acid n45 unlinked glucose substituted + 0.062667 GTP + 105 H2O + 0.081739 L-Histidine + 0.269905 L-Isoleucine + 0.706312 Potassium + 0.346445 L-Leucine + 7e-06 Lipoteichoic acid n24 linked glucose substituted + 6e-06 Lipoteichoic acid n24 linked N acetyl D glucosamine + 1.8e-05 Lipoteichoic acid n24 linked D alanine substituted + 1.5e-05 Lipoteichoic acid n24 linked unsubstituted + 0.323093 L-Lysine + 2.2e-05 Lysylphophatidylglycerol + 8.6e-05 Monoglucosyl 1 2 diacylglycerol + 0.113326 L-Methionine + 0.101714 Magnesium + 0.000266 Menaquinol 7 + 0.016164 NAD+ + 0.000934 NADP+ + 0.000216 NADPH + 0.101817 Peptidoglycan subunit of Bacillus subtilis + 0.000176 Phosphatidylglycerol B subtils + 0.175939 L-Phenylalanine + 0.000918 Diphosphate + 0.160642 L-Proline + 0.00056 Phosphatidylethanolamine B subtilis + 0.216213 L-Serine + 6.6e-05 Triglucosyl 1 2 diacylglycerol + 0.003112 Minor teichoic acid acetylgalactosamine glucose phosphate n30 + 0.186317 L-Threonine + 0.054336 L-Tryptophan + 0.110824 L-Tyrosine + 0.041501 UTP + 0.306734 L-Valine => 104.997 ADP + 105 H+ + 104.986 Phosphate in the cytosol. B subtilis biomass  demand, no gene assigned.

Oxidative Phosphorylation
- ADP [cytosol] + 4 H+ [extracellular space] + Phosphate [cytosol] <=> ATP [cytosol] + H2O [cytosol] + 3 H+ [cytosol]. ATP synthase (four protons for one ATP) (EC 3.6.3.14), encoded by atpI and atpB and atpE and atpF and atpH and atpA and atpG and atpD and atpC.
- H+ + NADPH + Oxidized thioredoxin => NADP+ + Reduced thioredoxin in the cytosol. Thioredoxin reductase (NADPH) (EC 1.8.1.9, 1.6.4.5), encoded by trxB or trxBB or ffoR.

Nucleotide Metabolism
- ATP + Ammonium + UTP => ADP + CTP + 2 H+ + Phosphate in the cytosol. CTP synthase  NH3 (EC 6.3.4.2), encoded by pyrG.
- 5-Methylcytosine + H2O + H+ <=> Ammonium + Thymine in the cytosol. 5-Methylcytosine aminohydrolase (EC 3.5.4.1), encoded by tadA.

ROS Detoxification
- 2 Hydrogen peroxide => 2 H2O + O2 in the cytosol. Catalase (EC 1.11.1.21, 1.11.1.6), encoded by katA or katE or katX.

Cholesterol metabolism
- Farnesyl diphosphate + Isopentenyl diphosphate => Geranylgeranyl diphosphate + Diphosphate in the cytosol. Farnesyltranstransferase (EC 2.5.1.29), no gene assigned.

Purine metabolism
- ATP + Deoxyguanosine => ADP + DGMP + H+ in the cytosol. Deoxyguanosine kinase (EC 2.7.1.74, 2.7.1.145, 2.7.1.113), encoded by dgk.

Terpenoid backbone biosynthesis
- Geranylgeranyl diphosphate + Isopentenyl diphosphate => All trans Pentaprenyl diphosphate + Diphosphate in the cytosol. Geranylgeranyltranstransferase (EC 2.5.1.81), no gene assigned.
- Isopentenyl diphosphate + All trans Pentaprenyl diphosphate => All trans Hexaprenyl diphosphate + Diphosphate in the cytosol. Trans pentaprenyltranstransferase (EC 2.5.1.-), no gene assigned.

Folate biosynthesis
- Dihydroneopterin => 2 Amino 4 hydroxy 6 hydroxymethyl 7 8 dihydropteridine + Glycolaldehyde in the cytosol. Dihydroneopterin aldolase, encoded by folB.

Butanoate metabolism
- CO2 + H2O <=> H+ + Bicarbonate in the cytosol. HCO3 equilibration reaction (EC 4.2.1.1), no gene assigned.

Teichoic acid biosynthesis
- CTP + Glycerol 3-phosphate + H+ => CDPglycerol + Diphosphate in the cytosol. Glycerol-3-phosphate cytidylyltransferase (EC 2.7.7.39), encoded by tagD.
- All trans Hexaprenyl diphosphate + Isopentenyl diphosphate => All-trans-Heptaprenyl diphosphate + Diphosphate in the cytosol. Trans-hexaprenyltranstransferase (EC 2.5.1.-), encoded by hepS and hepT.

Glycerophospholipid metabolism
- Dihydroxyacetone phosphate + H+ + NADH <=> Glycerol 3-phosphate + NAD+ in the cytosol. Glycerol 3 phosphate dehydrogenase  NAD (EC 1.1.1.8, 1.1.1.94), encoded by gpsA.

Glutamate metabolism
- ATP + L-Glutamate + Ammonium => ADP + L-Glutamine + H+ + Phosphate in the cytosol. Glutamine synthetase (EC 6.3.1.2), encoded by glnA.
- L-Glutamate + H2O + NAD+ => 2-Oxoglutarate + H+ + NADH + Ammonium in the cytosol. Glutamate dehydrogenase  NAD (EC 1.4.1.3, 1.4.1.2, 1.4.1.4), encoded by gudB or rocG.

Membrane bioenergetics
- H+ + Menaquinone 7 + NADH => Menaquinol 7 + NAD+ in the cytosol. NADH dehydrogenase  Menaquinone 7  no proton, encoded by yutJ or ndh or yumB.

Anaplerotic Reactions
- L-Malate + NADP+ => CO2 + NADPH + Pyruvate in the cytosol. Malic enzyme (NADP) (EC 1.1.1.40), encoded by maeB.
- H2O + Diphosphate => H+ + 2 Phosphate in the cytosol. Inorganic diphosphatase (EC 3.6.1.1), encoded by ppaC.

Pyrimidine metabolism
- Cytosine + Alpha-D-Ribose 1-phosphate <=> Cytidine + Phosphate in the cytosol. Pyrimidine-nucleoside phosphorylase (cytosine) (EC 2.4.2.2), encoded by pdp.

Nucleotides
- ATP + H+ + Sulfate <=> Adenosine 5'-phosphosulfate + Diphosphate in the cytosol. Sulfate adenylyltransferase (EC 2.7.7.4), encoded by sat.

Carbohydrates and related molecules
- FADH2 [cytosol] + 2 H+ [extracellular space] + Menaquinone 7 [cytosol] => FAD [cytosol] + 2 H+ [cytosol] + Menaquinol 7 [cytosol]. Succinate dehydrogenase, encoded by sdhC and sdhA and sdhB.

Phosphate and sulfur
- 3 H2O + Hydrogen sulfide + 3 NADP+ <=> 4 H+ + 3 NADPH + Sulfite in the cytosol. Sulfite reductase  NADPH2 (EC 1.8.1.2), encoded by cysI or cysJ.

Aminosugars metabolism
- UDP-N-acetyl-D-glucosamine => UDP N acetyl D galactosamine in the cytosol. UDP N acetylglucosamine 4 epimerase (EC 5.1.3.7, 5.1.3.2), encoded by ytcB or galE.

Glyoxylate and dicarboxylate metabolism
- Glyoxylate + H2O + NAD+ => 2 H+ + NADH + Oxalate in the cytosol. Glyoxylate oxidase, encoded by dhaS or aldY or aldX.